target_model_Cluster32_terpene_nrps (kaist-sbml/gem): Pyruvate Metabolism
Organism: an organism or community that the file does not name
7 reactions and 16 genes.

1. acetate kinase (ACKr), EC 2.7.2.1, 2.7.2.15
   Acetate + ATP <=> ADP + Acetyl phosphate  (cytoplasm)
   Genes: SVEN_RS25185

2. phosphotransacetylase (PTAr), EC 2.3.1.8
   Phosphate + Acetyl-CoA <=> Acetyl phosphate + CoA  (cytoplasm)
   Genes: SVEN_RS25190

3. acetyl-CoA synthetase (ACS), EC 6.2.1.1
   Acetate + CoA + ATP => AMP + Acetyl-CoA + Diphosphate  (cytoplasm)
   Genes: SVEN_RS04770 or SVEN_RS28805 or SVEN_RS33545 or SVEN_RS16485

4. alcohol dehydrogenase (ethanol) (ALCD2x), EC 1.1.1.1, 1.1.1.71
   NAD+ + Ethanol <=> H+ + Acetaldehyde + NADH  (cytoplasm)
   Genes: SVEN_RS22880 or SVEN_RS33560 or SVEN_RS06235 or SVEN_RS24570

5. alcohol dehydrogenase (ethanol, NADP) (ALCD2y), EC 1.1.1.1, 1.1.1.184, 1.1.1.2
   Ethanol + NADP+ <=> NADPH + Acetaldehyde + H+  (cytoplasm)
   Genes: SVEN_RS22880

6. D-lactate dehydrogenase (LDH_D), EC 1.1.1.28
   NAD+ + D-Lactate <=> Pyruvate + H+ + NADH  (cytoplasm)
   Genes: SVEN_RS25750 or SVEN_RS17355 or SVEN_RS08745

7. pyruvate carboxylase (PC), EC 6.4.1.1
   Pyruvate + Bicarbonate + ATP => ADP + H+ + Phosphate + Oxaloacetate  (cytoplasm)
   Genes: SVEN_RS22800 or SVEN_RS20800 or SVEN_RS12630

Genes: SVEN_RS25185, SVEN_RS04770, SVEN_RS28805, SVEN_RS33545, SVEN_RS16485, SVEN_RS22880, SVEN_RS33560, SVEN_RS06235, SVEN_RS24570, SVEN_RS25750, SVEN_RS17355, SVEN_RS08745, SVEN_RS22800, SVEN_RS20800, SVEN_RS12630, SVEN_RS25190